One subsystem of Alcanivorax-pacificus (paromita98/RECONSTRUCTION-OF-GENOME-SCALE-METABOLIC-MODEL), a genome-scale metabolic model of Isoalcanivorax pacificus: 14 reactions and 7 genes.

reaction | equation | compartment | EC | gene rule | PMID
4-hydroxybenzaldehyde:NAD+ oxidoreductase | H2O + NAD + p-Hydroxybenzaldehyde <=> 2 H+ + NADH + 4-Hydroxybenzoate | cytosol | 1.2.1.28 | NZ_CP004387_1_1313383_1312004 or NZ_CP004387_1_1556265_1557752 or NZ_CP004387_1_1605592_1607118 or NZ_CP004387_1_2756613_2758019 or NZ_CP004387_1_773321_771885 | -
Aromatic alcohol:NAD+ oxidoreductase | NAD + Phenylcarbinol <=> H+ + NADH + Benzaldehyde | cytosol | 1.1.1.90 | - | -
Benzaldehyde:NAD+ oxidoreductase | H2O + NAD + Benzaldehyde <=> 2 H+ + NADH + Benzoate | cytosol | 1.2.1.29 | NZ_CP004387_1_1313383_1312004 or NZ_CP004387_1_1556280_1557737 or NZ_CP004387_1_2756613_2758019 or NZ_CP004387_1_773321_771885 | -
cyclohexanol:NAD+ oxidoreductase | H+ + NADH + Cyclohexanone <=> NAD + Hexalin | cytosol | 1.1.1.90 | - | -
Phenylethylalcohol:NAD+ oxidoreductase | NAD + 2-phenylethanol <=> H+ + NADH + alpha-Tolualdehyde | cytosol | 1.1.1.1 | - | -
4-Hydroxyphenylethanol:NAD+ oxidoreductase | NAD + Tyrosol <=> H+ + NADH + 4-Hydroxyphenylacetaldehyde | cytosol | 1.1.1.1 | - | -
p-Cumic alcohol:NAD+ oxidoreductase | NAD + p-Cumic alcohol <=> H+ + NADH + Cuminaldehyde | cytosol | 1.1.1.90 | - | -
4-Methylbenzyl alcohol:NAD+ oxidoreductase | NAD + 4-Tolylcarbinol <=> H+ + NADH + p-Tolualdehyde | cytosol | 1.1.1.90 | - | -
p-Methylbenzaldehyde:NADP+ oxidoreductase | H2O + NADP + p-Tolualdehyde <=> 2 H+ + NADPH + Toluate | cytosol | 1.2.1.28 | NZ_CP004387_1_122230_120926 or NZ_CP004387_1_1313383_1312004 or NZ_CP004387_1_1556265_1557752 or NZ_CP004387_1_1605592_1607118 or NZ_CP004387_1_2756613_2758019 | -
Benzyl alcohol dehydrogenase | NAD + 3-methylbenzylalcohol <=> H+ + NADH + m-Tolualdehyde | cytosol | 1.1.1.90 | - | -
rxn03935 | H2O + NADP + m-Tolualdehyde <=> 2 H+ + NADPH + m-toluate | cytosol | 1.2.1.28 | NZ_CP004387_1_122230_120926 or NZ_CP004387_1_1313383_1312004 or NZ_CP004387_1_1556265_1557752 or NZ_CP004387_1_1605592_1607118 or NZ_CP004387_1_2756613_2758019 | -
rxn03650 | NAD + 2-Methylbenzyl alcohol <=> H+ + NADH + o-Tolualdehyde | cytosol | 1.1.1.90 | - | -
rxn03934 | H2O + NADP + o-Tolualdehyde <=> 2 H+ + NADPH + o-Toluate | cytosol | 1.2.1.28 | NZ_CP004387_1_122230_120926 or NZ_CP004387_1_1313383_1312004 or NZ_CP004387_1_1556265_1557752 or NZ_CP004387_1_1605592_1607118 or NZ_CP004387_1_2756613_2758019 | -
3-hydroxybenzaldehyde:NAD+ oxidoreductase | H2O + NAD + 3-Hydroxybenzaldehyde <=> 2 H+ + NADH + 3-Hydroxybenzoate | cytosol | 1.2.1.28 | NZ_CP004387_1_1313383_1312004 or NZ_CP004387_1_1556265_1557752 or NZ_CP004387_1_1605592_1607118 or NZ_CP004387_1_2756613_2758019 or NZ_CP004387_1_773321_771885 | -

Subsystem: 1,4-dimethylbenzene degradation to 4-methylbenzoate